Arginine and proline metabolism in Desulfurococcus mucosus (strain ATCC 35584 / DSM 2162 / JCM 9187 / O7/1)
Subsystem of Path2Models BMID000000141869, a genome-scale metabolic model of Desulfurococcus mucosus (strain ATCC 35584 / DSM 2162 / JCM 9187 / O7/1). It holds 32 reactions and 26 genes.
The model assigns no subsystems; reactions are grouped by the KEGG pathway of their KEGG reaction, so a group may be only a fragment of its pathway. Arrows are two-way because the pipeline did not curate directions.

1. L-Glutamate:ammonia ligase (ADP-forming), EC 6.3.1.2
   H(+) + L-glutamine zwitterion + ADP + phosphate ⇌ NH4(+) + ATP + L-glutamate  (intracellular)
   Genes: DESMU_RS00875 or MetaCyc_GHQE_177_MONOMER
   KEGG R00253

2. L-glutamate:NAD+ oxidoreductase (deaminating), EC 1.4.1.2, 1.4.1.3, 1.4.1.4
   H2O + NAD(+) + L-glutamate ⇌ H(+) + NADH(2-) + NH4(+) + 2-oxoglutarate  (intracellular)
   Genes: DESMU_RS00770 or DESMU_RS00320 or gltA or DESMU_RS03680
   KEGG R00243

3. L-Glutamate:NADP+ oxidoreductase (deaminating), EC 1.4.1.13, 1.4.1.2, 1.4.1.3, 1.4.1.4
   H2O + NADP(+) + L-glutamate ⇌ H(+) + NH4(+) + 2-oxoglutarate + NADPH  (intracellular)
   Genes: DESMU_RS00770 or DESMU_RS00320 or gltA or DESMU_RS03680 or MetaCyc_GHQE_157_MONOMER
   KEGG R00248

4. L-erythro-4-hydroxyglutamate:2-oxoglutarate aminotransferase, EC 2.6.1.1, 2.6.1.23
   2-oxoglutarate + 4-hydroxy-L-glutamate(1-) ⇌ L-glutamate + D-4-hydroxy-2-oxoglutarate  (intracellular)
   Genes: DESMU_RS03680
   KEGG R05052

5. D-Aspartate:2-oxoglutarate aminotransferase, EC 2.6.1.21
   4-hydroxy-L-glutamate(1-) + oxaloacetate ⇌ D-4-hydroxy-2-oxoglutarate + D-aspartate(1-)  (intracellular)
   Genes: DESMU_RS03680
   KEGG R05053

6. L-Glutamine amidohydrolase, EC 1.4.1.13, 1.4.7.1, 3.5.1.2, 3.5.1.38, 4.3.3.6, 6.3.5.4, 6.3.5.5
   H2O + L-glutamine zwitterion ⇌ NH4(+) + L-glutamate  (intracellular)
   Genes: DESMU_RS00875 or MetaCyc_GHQE_520_MONOMER
   KEGG R00256

7. acetyl-CoA:L-glutamate N-acetyltransferase, EC 2.1.4.1, 2.3.1.1
   H(+) + CoA + N-acetyl-L-glutamate(2-) ⇌ acetyl-CoA(4-) + L-glutamate  (intracellular)
   KEGG R00259

8. N2-Acetyl-L-ornithine:2-oxoglutarate aminotransferase, EC 2.6.1.11
   2-oxoglutarate + N(2)-acetyl-L-ornithine zwitterion ⇌ 2-acetamido-5-oxopentanoate + L-glutamate  (intracellular)
   Genes: MetaCyc_GHQE_319_MONOMER
   KEGG R02283

9. N-acetyl-L-glutamate-5-semialdehyde:NADP+ 5-oxidoreductase (phosphrylating), EC 1.2.1.38
   H(+) + N-acetyl-L-gamma-glutamyl phosphate(3-) + NADPH ⇌ 2-acetamido-5-oxopentanoate + NADP(+) + phosphate  (intracellular)
   KEGG R03443

10. L-Proline:NADP+ 5-oxidoreductase, EC 1.5.1.2
   2 H(+) + (S)-1-pyrroline-5-carboxylate + NADPH ⇌ L-proline + NADP(+)  (intracellular)
   Genes: proC or MetaCyc_GHQE_722_MONOMER
   KEGG R01251

11. trans-4-Hydroxy-L-proline:NADP+ 5-oxidoreductase, EC 1.5.1.12, 1.5.1.2
   H(+) + H(+) + NADPH + 1-pyrroline-3-hydroxy-5-carboxylate ⇌ NADP(+) + trans-4-hydroxy-L-proline zwitterion  (intracellular)
   Genes: proC
   KEGG R03293

12. trans-4-Hydroxy-L-proline:NAD+ 5-oxidoreductase, EC 1.5.1.12, 1.5.1.2
   H(+) + H(+) + NADH(2-) + 1-pyrroline-3-hydroxy-5-carboxylate ⇌ NAD(+) + trans-4-hydroxy-L-proline zwitterion  (intracellular)
   Genes: proC
   KEGG R03291

13. trans-4-Hydroxy-L-proline:(acceptor) oxidoreductase, EC 1.5.-.-, 1.5.1.12, 1.5.99.8
   H(+) + FADH2 + 1-pyrroline-3-hydroxy-5-carboxylate ⇌ trans-4-hydroxy-L-proline zwitterion + FAD  (intracellular)
   Genes: proC
   KEGG R03295

14. L-Proline:NAD+ 5-oxidoreductase, EC 1.5.1.2, 1.5.99.8
   H(+) + H(+) + NADH(2-) + (S)-1-pyrroline-5-carboxylate ⇌ L-proline + NAD(+)  (intracellular)
   Genes: proC
   KEGG R01248

15. L-proline:(acceptor) oxidoreductase, EC 1.5.99.8
   H(+) + AH2 + (S)-1-pyrroline-5-carboxylate ⇌ L-proline + an oxidized electron acceptor  (intracellular)
   Genes: proC
   KEGG R01253

16. N-(omega)-Hydroxyarginine,NADPH:oxygen oxidoreductase (nitric-oxide-forming), EC 1.14.13.165, 1.14.13.39
   H(+) + 2 H2O + 2 L-citrulline zwitterion + 2 nitric oxide + NADP(+) ⇌ 2 H(+) + 2 N(omega)-hydroxyarginine + 2 dioxygen + NADPH  (intracellular)
   Genes: MetaCyc_GHQE_361_MONOMER
   KEGG R00111

17. L-Arginine,NADPH:oxygen oxidoreductase (N-(omega)-hydroxyarginine-forming), EC 1.14.13.165, 1.14.13.39
   H(+) + dioxygen + NADPH + L-argininium(1+) ⇌ H(+) + N(omega)-hydroxyarginine + H2O + NADP(+)  (intracellular)
   Genes: MetaCyc_GHQE_361_MONOMER
   KEGG R00558

18. L-Arginine,NADPH:oxygen oxidoreductase (nitric-oxide-forming), EC 1.14.13.165, 1.14.13.39
   4 H2O + 2 L-citrulline zwitterion + 2 nitric oxide + 3 NADP(+) ⇌ H(+) + 4 dioxygen + 3 NADPH + 2 L-argininium(1+)  (intracellular)
   Genes: MetaCyc_GHQE_361_MONOMER
   KEGG R00557

19. L-arginine carboxy-lyase (agmatine-forming), EC 4.1.1.19
   H(+) + L-argininium(1+) ⇌ CO(2) + agmatinium(2+)  (intracellular)
   Genes: DESMU_RS02490 or MetaCyc_GHQE_501_MONOMER
   KEGG R00566

20. Agmatine amidinohydrolase, EC 3.5.3.11
   H2O + agmatinium(2+) ⇌ urea + putrescine  (intracellular)
   Genes: speB or MetaCyc_GHQE_241_MONOMER
   KEGG R01157

21. S-adenosylmethioninamine:putrescine 3-aminopropyltransferase, EC 2.5.1.16
   H(+) + spermidine(3+) + 5'-S-methyl-5'-thioadenosine ⇌ putrescine + S-adenosylmethioninaminium  (intracellular)
   Genes: DESMU_RS03475 or MetaCyc_GHQE_701_MONOMER
   KEGG R01920

22. S-adenosyl-L-methionine carboxy-lyase [(5-deoxy-5-adenosyl)(3-aminopropyl)methylsulfonium-forming], EC 4.1.1.50
   H(+) + S-adenosyl-L-methionine ⇌ CO(2) + S-adenosylmethioninaminium  (intracellular)
   Genes: speD or MetaCyc_GHQE_175_MONOMER
   KEGG R00178

23. S-adenosylmethioninamine:spermidine 3-aminopropyltransferase, EC 2.5.1.16, 2.5.1.22
   H(+) + 5'-S-methyl-5'-thioadenosine + spermine(4+) ⇌ spermidine(3+) + S-adenosylmethioninaminium  (intracellular)
   Genes: DESMU_RS03475
   KEGG R02869

24. ATP:carbamate phosphotransferase, EC 2.7.2.2
   2 H(+) + carbamoyl phosphate(2-) + ADP ⇌ CO(2) + NH4(+) + ATP  (intracellular)
   Genes: arcC or MetaCyc_GHQE_170_MONOMER
   KEGG R00150

25. Carbon-dioxide:ammonia ligase (ADP-forming,carbamate-phosphorylating), EC 6.3.4.16
   3 H(+) + carbamoyl phosphate(2-) + 2 ADP + phosphate ⇌ CO(2) + NH4(+) + H2O + 2 ATP  (intracellular)
   Genes: arcC
   KEGG R00149

26. 2-(Nomega-L-arginino)succinate arginine-lyase (fumarate-forming), EC 4.3.2.1
   L-argininium(1+) + fumarate(2-) ⇌ (N(omega)-L-arginino)succinate(1-)  (intracellular)
   KEGG R01086

27. L-Citrulline:L-aspartate ligase (AMP-forming), EC 6.3.4.5
   H(+) + diphosphate(3-) + AMP + (N(omega)-L-arginino)succinate(1-) ⇌ L-citrulline zwitterion + ATP + L-aspartate(1-)  (intracellular)
   KEGG R01954

28. Carbamoyl-phosphate:L-ornithine carbamoyltransferase, EC 2.1.3.3
   H(+) + L-citrulline zwitterion + phosphate ⇌ L-ornithinium(1+) + carbamoyl phosphate(2-)  (intracellular)
   Genes: argF or MetaCyc_GHQE_308_MONOMER or MetaCyc_GHQE_981_MONOMER
   KEGG R01398

29. N2-Acetyl-L-ornithine amidohydrolase, EC 3.5.1.14, 3.5.1.16
   H2O + N(2)-acetyl-L-ornithine zwitterion ⇌ L-ornithinium(1+) + acetate  (intracellular)
   Genes: MetaCyc_GHQE_522_MONOMER
   KEGG R00669

30. N-acetyl-L-citrulline amidohydrolase, EC 3.5.1.16, 3.5.1.-
   H2O + N-acetyl-L-citrullinate ⇌ L-citrulline zwitterion + acetate  (intracellular)
   Genes: MetaCyc_GHQE_522_MONOMER
   KEGG R09107

31. R03314
   H(+) + H2O + (S)-1-pyrroline-5-carboxylate ⇌ L-glutamic 5-semialdehyde zwitterion  (intracellular)
   KEGG R03314

32. ATP:N-acetyl-L-glutamate 5-phosphotransferase, EC 2.7.2.8
   ATP + N-acetyl-L-glutamate(2-) ⇌ N-acetyl-L-gamma-glutamyl phosphate(3-) + ADP  (intracellular)
   KEGG R02649